2702.164 (emmamglass/Gardnerella_Pangenome): Transport
Organism: Gardnerella vaginalis
45 reactions.
The model file names no subsystems; reactions are grouped by the subsystem or pathway that their identifiers have in BiGG, VMH, KEGG or MetaCyc, so a group may be only a fragment of its pathway.

1. Manganese oxide reductase
   2 H+ [extracellular] + methymenaquinol 7 [extracellular] + Manganese(IV) oxide [extracellular] ⇌ Mn2+ [cytosol] + methylmenaquinone 7 [cytosol] + 2 H2O [cytosol]

2. manganese transport in via proton symport, EC 2.A.55.-.-
   Mn2+ [extracellular] + H+ [extracellular] ⇌ Mn2+ [cytosol] + H+ [cytosol]

3. Tetrathionate Reductase
   Tetrathionate [extracellular] + methymenaquinol 7 [extracellular] ⇌ 2 H2S2O3 [cytosol] + methylmenaquinone 7 [cytosol]

4. Co(III) Reductase: S. oneidensis
   2 Co3+ [extracellular] + methymenaquinol 7 [extracellular] ⇌ 2 H+ [cytosol] + 2 Co2+ [cytosol] + methylmenaquinone 7 [cytosol]

5. cobalt (Co+2) transport via diffusion (extracellular to periplasm)
   Co2+ [extracellular] ⇌ Co2+ [cytosol]

6. Sulfite Reductase (methylmenaquinone)
   Sulfite [extracellular] + 3 methymenaquinol 7 [extracellular] ⇌ 3 H2O [cytosol] + H2S [cytosol] + 3 methylmenaquinone 7 [cytosol]

7. Squalene-2,3-epoxide endoplamic reticular transport
   Squalene 2,3-oxide [extracellular] ⇌ Squalene 2,3-oxide [cytosol]

8. ADP:ATP exchange
   Phosphate [extracellular] ⇌ ATP [cytosol] + ADP [cytosol] + Phosphate [cytosol]

9. Trans-Rxn0-474.Cp
   O2 [extracellular] ⇌ O2 [cytosol]

10. phosphatidylserine vacuolar transport, yeast-specific
   ps_BS [extracellular] ⇌ ps_BS [cytosol]

11. Transport of dethiobiotin, mitochondrial
   Dethiobiotin [extracellular] ⇌ Dethiobiotin [cytosol]

12. NADH dehydrogenase (ubiquinone-8 & 3.5 protons)
   10 Ubiquinone-8 [extracellular] + 10 NADH [cytosol] + 45 H+ [extracellular] ⇌ 10 NAD [cytosol] + 35 H+ [cytosol] + 10 Ubiquinol-8 [cytosol]

13. Light_rxn_2
   3 ADP [cytosol] + 3 Phosphate [extracellular] + 14 H+ [extracellular] ⇌ 3 H2O [cytosol] + 3 ATP [cytosol] + 11 H+ [cytosol]

14. rxn11318
   4MOP [extracellular] ⇌ 4MOP [cytosol]

15. electrogenic potassium:proton antiport
   K+ [extracellular] + 2 H+ [extracellular] ⇌ 2 H+ [cytosol] + K+ [cytosol]

16. magnesium (Mg+2) transport in/out via proton antiport (periplasm)
   2 H+ [extracellular] + Mg [extracellular] ⇌ 2 H+ [cytosol] + Mg [cytosol]

17. Mitochondrial thiamine pyrophosphate carrier 1
   TPP [extracellular] ⇌ TPP [cytosol]

18. Intracellular_FADH2_transport
   FADH2 [extracellular] ⇌ FADH2 [cytosol]

19. Cotransport of L-histidine and H+
   2 H+ [extracellular] + 2 L-Histidine [extracellular] ⇌ 2 H+ [cytosol] + 2 L-Histidine [cytosol]

20. rxn11327
   Histidine [extracellular] + H+ [extracellular] ⇌ H+ [cytosol] + L-Histidine [cytosol]

21. 3Mop Reversible Trasport
   3MOP [extracellular] ⇌ 3MOP [cytosol]

22. Ferric Iron Updtake (Oxidizing), Plasma Membrane
   O2 [extracellular] + 4 H+ [extracellular] + 4 Fe2+ [extracellular] ⇌ 2 H2O [cytosol] + 4 fe3 [cytosol]

23. calcium transport in/out via proton antiporter, EC 2.A.19.-.-
   Ca2+ [extracellular] + H+ [extracellular] ⇌ Ca2+ [cytosol] + H+ [cytosol]

24. sodium proton antiporter (H:NA is 1.5) (periplasm)
   3 H+ [extracellular] + 2 Na+ [extracellular] ⇌ 3 H+ [cytosol] + 2 Na+ [cytosol]

25. -
   Ubiquinone-8 [extracellular] ⇌ Ubiquinone-8 [cytosol]

26. Trans-Rxnbwi-115637.Ce.Maizeexp.Trp_Trp, EC 2.A.3.1.-
   L-Tryptophan [extracellular] + H+ [extracellular] ⇌ L-Tryptophan [cytosol] + H+ [cytosol]

27. Trans-Rxnbwi-115362.Ce.Maizeexp.Asn_Asn
   L-Asparagine [extracellular] ⇌ L-Asparagine [cytosol]

28. Trans-Rxnbwi-115637.Ce.Maizeexp.Tyr_Tyr, EC 2.A.3.1.-
   L-Tyrosine [extracellular] + H+ [extracellular] ⇌ H+ [cytosol] + L-Tyrosine [cytosol]

29. Chloride/Proton Antiport
   2 Cl- [extracellular] + H+ [extracellular] ⇌ H+ [cytosol] + 2 Cl- [cytosol]

30. Trans-Rxnbwi-115637.Ce.Maizeexp.Thr_Thr
   H+ [extracellular] + L-Threonine [extracellular] ⇌ H+ [cytosol] + L-Threonine [cytosol]

31. Cotransport of L-phenylalanine and H+
   2 L-Phenylalanine [extracellular] + 2 H+ [extracellular] ⇌ 2 L-Phenylalanine [cytosol] + 2 H+ [cytosol]

32. sulfate transport exchange via proton symport
   Sulfite [extracellular] + H+ [extracellular] ⇌ H+ [cytosol] + Sulfite [cytosol]

33. Cotransport of L-methionine and H+
   2 L-Methionine [extracellular] + 2 H+ [extracellular] ⇌ 2 L-Methionine [cytosol] + 2 H+ [cytosol]

34. aspartate-glutamate peroxisomal shuttle
   L-Glutamate [extracellular] + L-Aspartate [extracellular] ⇌ L-Glutamate [cytosol] + L-Aspartate [cytosol]

35. Cotransport of L-cysteine and H+
   2 H+ [extracellular] + 2 L-Cysteine [extracellular] ⇌ 2 H+ [cytosol] + 2 L-Cysteine [cytosol]

36. Na+/Proline-L symporter (periplasm)
   L-Proline [extracellular] + Na+ [extracellular] ⇌ L-Proline [cytosol] + Na+ [cytosol]

37. Cotransport of L-leucine and H+
   2 H+ [extracellular] + 2 L-Leucine [extracellular] ⇌ 2 H+ [cytosol] + 2 L-Leucine [cytosol]

38. Trans-Rxnbwi-115362.Ce.Maizeexp.Val_Val
   L-Valine [extracellular] ⇌ L-Valine [cytosol]

39. L-Lysine Transport Out Via Proton Antiport Reversible
   L-Lysine [extracellular] + H+ [extracellular] ⇌ L-Lysine [cytosol] + H+ [cytosol]

40. L-isoleucine transport via diffusion (extracellular to periplasm)
   L-Isoleucine [extracellular] ⇌ L-Isoleucine [cytosol]

41. Cotransport of L-glycine and H+
   2 Glycine [extracellular] + 2 H+ [extracellular] ⇌ 2 Glycine [cytosol] + 2 H+ [cytosol]

42. Cotransport of L-serine and H+
   2 L-Serine [extracellular] + 2 H+ [extracellular] ⇌ 2 L-Serine [cytosol] + 2 H+ [cytosol]

43. glucose transport via diffusion (extracellular to periplasm)
   D-Glucose [extracellular] ⇌ D-Glucose [cytosol]

44. sodium independent glutamine/arginine exchange
   L-Arginine [extracellular] + L-Glutamine [extracellular] ⇌ L-Arginine [cytosol] + L-Glutamine [cytosol]

45. Cotransport of L-alanine and H+
   2 L-Alanine [extracellular] + 2 H+ [extracellular] ⇌ 2 L-Alanine [cytosol] + 2 H+ [cytosol]